AGORA2 Streptococcus pneumoniae GA44500: Peptide metabolism
Organism: Streptococcus pneumoniae GA44500
18 reactions and 2 genes.

1. Hydrolysis of L-alanyl-L-aspartate, EC 3.4.11.23
   L-alanyl-L-aspartate + Water ⇌ L-alanine + L-aspartate  (cytosol)
   Genes: SPAR85_RS09295 or SPAR85_RS05200

2. Hydrolysis of L-alanyl-L-glutamine, EC 3.4.11.23
   L-alanyl-L-glutamine + Water ⇌ L-alanine + L-glutamine  (cytosol)
   Genes: SPAR85_RS09295 or SPAR85_RS05200

3. Hydrolysis of L-alanyl-L-glutamate, EC 3.4.11.23
   L-alanyl-L-glutamate + Water ⇌ L-alanine + L-glutamate  (cytosol)
   Genes: SPAR85_RS09295 or SPAR85_RS05200

4. Hydrolysis of L-alanylglycine, EC 3.4.11.23
   L-alanylglycine + Water ⇌ L-alanine + Glycine  (cytosol)
   Genes: SPAR85_RS09295 or SPAR85_RS05200

5. Hydrolysis of L-alanyl-L-histidine, EC 3.4.11.23
   L-alanyl-L-histidine + Water ⇌ L-alanine + L-histidine  (cytosol)
   Genes: SPAR85_RS09295 or SPAR85_RS05200

6. Hydrolysis of L-alanyl-L-leucine, EC 3.4.11.23
   L-alanyl-L-leucine + Water ⇌ L-alanine + L-leucine  (cytosol)
   Genes: SPAR85_RS09295 or SPAR85_RS05200

7. Hydrolysis of L-alanyl-L-threonine, EC 3.4.11.23
   L-alanyl-L-threonine + Water ⇌ L-alanine + L-threonine  (cytosol)
   Genes: SPAR85_RS09295 or SPAR85_RS05200

8. Hydrolysis of L-methionyl-L-alanine, EC 3.4.11.23
   Water + L-methionyl-L-alanine ⇌ L-alanine + L-methionine  (cytosol)
   Genes: SPAR85_RS09295 or SPAR85_RS05200

9. Hydrolysis of Glycyl-L-methionine, EC 3.4.11.23
   Glycyl-L-methionine + Water ⇌ Glycine + L-methionine  (cytosol)
   Genes: SPAR85_RS09295 or SPAR85_RS05200

10. Hydrolysis of Glycyl-L-asparagine, EC 3.4.11.23
   Glycyl-L-asparagine + Water ⇌ L-asparagine + Glycine  (cytosol)
   Genes: SPAR85_RS09295 or SPAR85_RS05200

11. Hydrolysis of Glycyl-L-aspartate, EC 3.4.11.23
   Glycyl-L-aspartate + Water ⇌ L-aspartate + Glycine  (cytosol)
   Genes: SPAR85_RS09295 or SPAR85_RS05200

12. Hydrolysis of Glycyl-L-glutamine, EC 3.4.11.23
   Glycyl-L-glutamine + Water ⇌ L-glutamine + Glycine  (cytosol)
   Genes: SPAR85_RS09295 or SPAR85_RS05200

13. Hydrolysis of Glycyl-L-glutamate, EC 3.4.11.23
   Glycyl-L-glutamate + Water ⇌ L-glutamate + Glycine  (cytosol)
   Genes: SPAR85_RS09295 or SPAR85_RS05200

14. Hydrolysis of Glycylleucine, EC 3.4.11.2
   Glycylleucine + Water ⇌ Glycine + L-leucine  (cytosol)
   Genes: SPAR85_RS09295 or SPAR85_RS05200

15. Hydrolysis of Glycylphenylalanine, EC 3.4.11.2
   Glycylphenylalanine + Water ⇌ Glycine + L-phenylalanine  (cytosol)
   Genes: SPAR85_RS09295 or SPAR85_RS05200

16. Hydrolysis of Prolylglycine, EC 3.4.13.18
   Glycylproline + Water ⇌ Glycine + L-proline  (cytosol)
   Genes: SPAR85_RS09295 or SPAR85_RS05200

17. Hydrolysis of Glycyl-L-tyrosine, EC 3.4.11.23
   Glycyl-L-tyrosine + Water ⇌ Glycine + L-tyrosine  (cytosol)
   Genes: SPAR85_RS09295 or SPAR85_RS05200

18. Gly-Cys aminopeptidase
   Gly-Cys + Water → L-cysteine + Glycine  (cytosol)
   Genes: SPAR85_RS09295 or SPAR85_RS05200